Transport, extracellular in Homo sapiens
Subsystem of Empty model structure (qLSLab/integrate), a genome-scale metabolic model of Homo sapiens. It holds 44 reactions and 74 genes.
The model file names no subsystems; reactions are grouped by the subsystem or pathway that their identifiers have in BiGG, VMH, KEGG or MetaCyc, so a group may be only a fragment of its pathway.

- pyruvatex [extracellular] + Hx [extracellular] => Hc [cytosol] + pyruvatec [cytosol]. Pyruvate transport in via proton symport, encoded by SLC16A7 or SLC16A3 or SLC16A1. Closed in the default model.
- spermidinec [cytosol] => spermidinex [extracellular]. DMspermidine, no gene assigned.
- sperminec [cytosol] => sperminex [extracellular]. DMspermine, no gene assigned.
- 5methylTHFc [cytosol] => 5methylTHFx [extracellular]. Dm5methylTHF, encoded by FOLR1 or FOLR3.
- tmlysx [extracellular] => tmlysc [cytosol]. ExTmlys, no gene assigned.
- glucosex [extracellular] => glucosec [cytosol]. uptakeGlc, encoded by SLC2A3 or SLC5A1 or SLC5A4 or SLC5A5 or SLC2A9 or SLC5A7 or SLC2A1 or SLC5A9 or SLC2A11 or SLC2A8 or SLC5A6 or SLC5A2 or SLC2A5 or SLC2A12 or SLC5A12 or SLC2A13 or SLC5A10 or SLC5A11 or SLC2A6 or SLC2A2 or SLC2A14 or SLC2A4 or SLC2A7 or SLC2A10 or SLC5A3 or SLC5A8.
- O2x [extracellular] => O2c [cytosol]. uptakeO2, no gene assigned.
- glutaminex [extracellular] => glutaminec [cytosol]. uptakeGln, encoded by SLC38A5 or SLC38A1 or SLC38A2 or SLC38A4 or SLC43A1 or SLC6A19 or SLC38A3 or SLC6A14 or (CLTRN and SLC6A18).
- tetrahydrobiopterinx [extracellular] => tetrahydrobiopterinc [cytosol]. ExTetrahydrobiopterinc, no gene assigned.
- argininex [extracellular] => argininec [cytosol]. ExArg, encoded by SLC7A2 or SLC38A4 or SLC7A1 or SLC7A3 or SLC6A14.
- phenylalaninex [extracellular] => phenylalaninec [cytosol]. ExPhe, encoded by SLC16A10 or SLC43A1 or SLC43A2.
- isoleucinex [extracellular] => isoleucinec [cytosol]. ExIle, encoded by SLC43A1 or SLC43A2.
- leucinex [extracellular] => leucinec [cytosol]. ExLeu, encoded by SLC43A1 or SLC43A2.
- valinex [extracellular] => valinec [cytosol]. ExVal, encoded by SLC43A1 or SLC43A2.
- methionine [extracellular] => methioninec [cytosol]. ExMet, encoded by SLC43A1 or SLC43A2.
- serinex [extracellular] => serinec [cytosol]. ExSer, encoded by SLC38A5 or SLC38A1 or SLC36A1 or SLC38A2 or SLC38A4 or SLC43A1 or SLC6A14 or (ACE2 and SLC6A19) or (CLTRN and SLC6A18) or (CLTRN and SLC6A19).
- glycinex [extracellular] => glycinec [cytosol]. ExGly, encoded by SLC38A5 or SLC38A1 or SLC36A1 or SLC38A2 or SLC38A4 or SLC6A5 or SLC36A2 or SLC6A9 or SLC6A14 or (ACE2 and SLC6A19) or (CLTRN and SLC6A18) or (CLTRN and SLC6A19).
- asparaginec [cytosol] => asparaginex [extracellular]. ExAsn, encoded by SLC38A5 or SLC38A1 or SLC38A2 or SLC38A4 or SLC43A1 or SLC38A3 or SLC6A14 or (ACE2 and SLC6A19) or (CLTRN and SLC6A18) or (CLTRN and SLC6A19). Closed in the default model.
- prolinec [cytosol] => prolinex [extracellular]. ExPro, encoded by SLC36A1 or SLC36A2. Closed in the default model.
- palmitatex [extracellular] => palmitatec [cytosol]. ExPalmitate, encoded by GOT2 or SLC27A1 or CD36 or SLC27A4. Closed in the default model.
- carnitinec [cytosol] => carnitinex [extracellular]. ExCarnitine, encoded by SLC22A5.
- GSHx [extracellular] => GSHc [cytosol]. ExGSH, no gene assigned.
- ureac [cytosol] => ureax [extracellular]. DmUrea, encoded by SLC14A2 or SLC14A1.
- NH3c [cytosol] => NH3x [extracellular]. ExNH3, no gene assigned.
- putrescinec [cytosol] => putrescinex [extracellular]. DmPutrescine, no gene assigned.
- guanidinoacetatec [cytosol] => guanidinoacetatex [extracellular]. ExGA, no gene assigned.
- dihydrobiopterinc [cytosol] => dihydrobiopterinx [extracellular]. ExDihydrobiopterinc, encoded by SLC29A1 or SLC29A2.
- H2Ox [extracellular] <=> H2Oc [cytosol]. ExH2O, encoded by AQP8 or MIP or AQP5 or AQP2 or AQP4 or AQP1.
- CO2c [cytosol] => CO2x [extracellular]. ExCO2, no gene assigned.
- alaninex [extracellular] => alaninec [cytosol]. ExAla, encoded by SLC7A2 or SLC38A5 or SLC38A1 or SLC36A1 or SLC38A2 or SLC38A4 or SLC7A1 or SLC7A3 or SLC36A4 or SLC36A2 or SLC38A3 or SLC6A14 or (ACE2 and SLC6A19) or (CLTRN and SLC6A18) or (CLTRN and SLC6A19). Closed in the default model.
- aspartatex [extracellular] => aspartatec [cytosol]. ExAsp, encoded by SLC1A3 or SLC1A6 or SLC1A1 or SLC1A2 or SLC1A7.
- creatininec [cytosol] => creatininex [extracellular]. DmCreatinine, no gene assigned.
- histidinex [extracellular] => histidinec [cytosol]. ExHis, encoded by SLC38A4.
- carnosinex [extracellular] + Hx [extracellular] => carnosinec [cytosol] + Hc [cytosol]. ExCarn, encoded by SLC15A1.
- csnx [extracellular] => csnc [cytosol]. ExCsn, encoded by SLC29A2.
- lysinex [extracellular] => lysinec [cytosol]. ExLys, encoded by SLC7A2 or SLC38A4 or SLC7A1 or SLC7A3.
- cysteinec [cytosol] => cysteinex [extracellular]. ExCys, encoded by SLC43A2. Closed in the default model.
- cyanx [extracellular] => cyanc [cytosol]. ExCyan, no gene assigned.
- tcyntc [cytosol] => tcyntx [extracellular]. ExTcynt, no gene assigned.
- tyrosinex [extracellular] => tyrosinec [cytosol]. ExTyr, encoded by SLC16A10.
- threoninex [extracellular] => threoninec [cytosol]. ExThr, encoded by SLC43A1.
- tryptophanx [extracellular] => tryptophanc [cytosol]. ExTrp, encoded by SLC7A5.
- anthc [cytosol] => anthx [extracellular]. ExAnth, no gene assigned.
- Thymidine [cytosol] => Thymidine [extracellular]. Thymd Transport, encoded by SLC29A1 or SLC29A2. Closed in the default model.

Genes: SLC16A7, SLC16A3, SLC16A1, FOLR1, FOLR3, SLC2A3, SLC5A1, SLC5A4, SLC5A5, SLC2A9, SLC5A7, SLC2A1, SLC5A9, SLC2A11, SLC2A8, SLC5A6, SLC5A2, SLC2A5, SLC2A12, SLC5A12, SLC2A13, SLC5A10, SLC5A11, SLC2A6, SLC2A2, SLC2A14, SLC2A4, SLC2A7, SLC2A10, SLC5A3, SLC5A8, SLC38A5, SLC38A1, SLC38A2, SLC38A4, SLC43A1, SLC6A19, SLC38A3, SLC6A14, CLTRN, SLC6A18, SLC7A2, SLC7A1, SLC7A3, SLC16A10, SLC43A2, SLC36A1, ACE2, SLC6A5, SLC36A2, SLC6A9, GOT2, SLC27A1, CD36, SLC27A4, SLC22A5, SLC14A2, SLC14A1, SLC29A1, SLC29A2, AQP8, MIP, AQP5, AQP2, AQP4, AQP1, SLC36A4, SLC1A3, SLC1A6, SLC1A1, SLC1A2, SLC1A7, SLC15A1, SLC7A5